Lactobacillus harbinensis strain BM-LH14723 (Tjmoutinho/Lactobacillus): Pyruvate metabolism
Organism: Schleiferilactobacillus harbinensis
9 reactions and 14 genes.
The model file names no subsystems; reactions are grouped by the subsystem or pathway that their identifiers have in BiGG, VMH, KEGG or MetaCyc, so a group may be only a fragment of its pathway.

reaction | equation | compartment | EC | gene rule | PMID
rxn00146_c: (R)-Lactate:ferricytochrome-c 2-oxidoreductase | 2 Cytochrome c3+ + D-Lactate <=> Pyruvate + 2 H+ + 2 Cytochrome c2+ | cytosol | 1.1.2.4 | 304207_._4_._peg_._1283 or 304207_._4_._peg_._49 | -
rxn00152_c: Pyruvate:oxygen 2-oxidoreductase (phosphorylating) | O2 + Phosphate + Pyruvate + H+ => CO2 + H2O2 + Acetylphosphate | cytosol | 1.2.3.3 | 304207_._4_._peg_._1577 or 304207_._4_._peg_._1737 or 304207_._4_._peg_._184 | -
rxn00500_c: (R)-Lactate:NAD+ oxidoreductase | NAD + D-Lactate <=> NADH + Pyruvate + H+ | cytosol | 1.1.1.28 | (304207_._4_._peg_._1283 or 304207_._4_._peg_._49) or (304207_._4_._peg_._1283 or 304207_._4_._peg_._49) | -
rxn00145_c: (S)-Lactate:ferricytochrome-c 2-oxidoreductase | 2 Cytochrome c3+ + L-Lactate <=> Pyruvate + 2 H+ + 2 Cytochrome c2+ | cytosol | 1.1.2.3 | 304207_._4_._peg_._1929 or 304207_._4_._peg_._2356 or 304207_._4_._peg_._2447 | -
rxn00157_c: Acetyl-CoA:formate C-acetyltransferase | Acetyl-CoA + Formate <=> CoA + Pyruvate | cytosol | 2.3.1.54 | 304207_._4_._peg_._978 or 304207_._4_._peg_._979 | -
rxn00162_c: oxaloacetate carboxy-lyase (pyruvate-forming) | Oxaloacetate + H+ => CO2 + Pyruvate | cytosol | 1.1.1.38, 1.1.1.40, 4.1.1.112 | 304207_._4_._peg_._1211 | -
rxn00159_c: (S)-malate:NAD+ oxidoreductase (decarboxylating) | NAD + L-Malate => NADH + CO2 + Pyruvate | cytosol | 1.1.1.38, 1.1.1.39 | 304207_._4_._peg_._953 | -
rxn00161_c: (S)-Malate:NADP+ oxidoreductase(oxaloacetate-decarboxylating) | NADP + L-Malate => NADPH + CO2 + Pyruvate | cytosol | 1.1.1.40 | 304207_._4_._peg_._2764 | -
rxn00542_c: (S)-lactate acetaldehyde-lyase (formate-forming) | L-Lactate <=> Formate + Acetaldehyde | cytosol | 4.1.2.36 | 304207_._4_._peg_._2230 | -